D-phenylglycine degradation in an organism or community that the file does not name
Subsystem of MJR8396C (wtscott31/megasphaera-mjr8396c-gem), a genome-scale metabolic model of an organism or community that the file does not name. It holds 6 reactions and 2 genes.

reaction | equation | compartment | EC | gene rule | PMID
rxn00957_c0: 4-hydroxybenzaldehyde:NAD+ oxidoreductase | H2O + NAD + p-Hydroxybenzaldehyde <-> 2 H+ + NADH + 4-Hydroxybenzoate | cytosol | 1.2.1.28 | KQ958206_1_13 or KQ958207_1_45 | -
rxn01032_c0: Benzaldehyde:NAD+ oxidoreductase | H2O + NAD + Benzaldehyde <-> 2 H+ + NADH + Benzoate | cytosol | 1.2.1.29 | KQ958206_1_13 or KQ958207_1_45 | -
rxn03601_c0: p-Methylbenzaldehyde:NADP+ oxidoreductase | H2O + NADP + p-Tolualdehyde <-> 2 H+ + NADPH + Toluate | cytosol | 1.2.1.28 | - | -
rxn03934_c0: rxn03934 | H2O + NADP + o-Tolualdehyde <-> 2 H+ + NADPH + o-Toluate | cytosol | 1.2.1.28 | - | -
rxn03935_c0: rxn03935 | H2O + NADP + m-Tolualdehyde <-> 2 H+ + NADPH + m-toluate | cytosol | 1.2.1.28 | - | -
rxn07482_c0: 3-hydroxybenzaldehyde:NAD+ oxidoreductase | H2O + NAD + 3-Hydroxybenzaldehyde <-> 2 H+ + NADH + 3-Hydroxybenzoate | cytosol | 1.2.1.28 | KQ958206_1_13 or KQ958207_1_45 | -

Genes: KQ958206_1_13, KQ958207_1_45